One subsystem of 450.90 (emmamglass/PATHGENN), a genome-scale metabolic model of Legionella longbeachae: 6 reactions and 9 genes.
The model file names no subsystems; reactions are grouped by the subsystem or pathway that their identifiers have in BiGG, VMH, KEGG or MetaCyc, so a group may be only a fragment of its pathway.
Identifiers like net:Neut_0908 are KEGG genes, often of other species, which seem to stand in for this genome's matching genes.

1. Udp-N-Acetylmuramoyl-L-Alanyl-D-Glutamyl-L-Lysine:Alanyl-D-Alanine Ligase (Adp-Forming), EC 6.3.2.10
   UDP-N-acetylmuramoyl-L-alanyl-D-glutamyl-L-lysine + ATP + Ala-Ala <-> UDP-N-acetylmuramoyl-L-alanyl-D-glutamyl-L-lysyl-D-alanyl-D-alanine + ADP + Phosphate + H+  (cytosol)
   Genes: net:Neut_0908 or hmo:HM1_1592 or dsf:UWK_01734 or llo:LLO_2760 or halk:CUU95_12670

2. Undecaprenyl-diphosphate phosphohydrolase, EC 3.6.1.27
   Bactoprenyl diphosphate + H2O -> Phosphate + 2 H+ + Undecaprenylphosphate  (cytosol)
   Genes: psed:DM292_00360

3. Udpmurac(Oyl-L-Ala-D-Gamma-Glu-L-Lys-D-Ala-D-Ala):Undecaprenyl-Phosphate Phospho-N-Acetylmuramoyl-Pentapeptide-Transferase, EC 2.7.8.13
   Undecaprenylphosphate + UDPMurAc(oyl-L-Ala-D-gamma-Glu-L-Lys-D-Ala-D-Ala) <-> MurAc(oyl-L-Ala-D-gamma-Glu-L-Lys-D-Ala-D-Ala)-diphospho- undecaprenol + UMP  (cytosol)
   Genes: llo:LLO_2759

4. Udp-N-Acetylmuramoyl-L-Alanyl-Gamma-D-Glutamyl-Meso-2,6-Diaminopimeloyl-D-Alanyl-D-Alanine:Undecaprenyl-Phosphate Phospho-N-Acetylmuramoyl-Pentapeptide-Transferase, EC 2.7.8.13
   UDP-N-acetylmuramoyl-L-alanyl-D-glutamyl-6-carboxy-L-lysyl-D-alanyl- D-alanine + Undecaprenylphosphate <-> Undecaprenyl-diphospho-N-acetylmuramoyl-L-alanyl-D-glutamyl-meso-2-6-diaminopimeloyl-D-alanyl-D-alanine + UMP  (cytosol)
   Genes: llo:LLO_2759

5. Udp-N-Acetyl-D-Glucosamine:Undecaprenyl-Diphospho-N-Acetylmuramoyl-L-Alanyl-Gamma-D-Glutamyl-Meso-2,6-Diaminopimeloyl-D-Alanyl-D-Alanine 4-Beta-N-Acetylglucosaminlytransferase, EC 2.4.1.227
   UDP-N-acetylglucosamine + Undecaprenyl-diphospho-N-acetylmuramoyl-L-alanyl-D-glutamyl-meso-2-6-diaminopimeloyl-D-alanyl-D-alanine <-> Undecaprenyl-diphospho-N-acetylmuramoyl--N-acetylglucosamine-L-ala-D-glu-meso-2-6-diaminopimeloyl-D-ala-D-ala + UDP  (cytosol)
   Genes: lxy:O159_16300 or llo:LLO_2051

6. Udp-N-Acetyl-D-Glucosamine:N-Acetyl-Alpha-D-Muramyl(Oyl-L-Ala-Gamma-D-Glu-L-Lys-D-Ala-D-Ala)-Diphosphoundecaprenol 4-Beta-N-Acetylglucosaminlytransferase, EC 2.4.1.227
   UDP-N-acetylglucosamine + MurAc(oyl-L-Ala-D-gamma-Glu-L-Lys-D-Ala-D-Ala)-diphospho- undecaprenol <-> Undecaprenyl-diphospho-N-acetylmuramoyl-(N-acetylglucosamine)-L-alanyl-gamma-D-glutamyl-L-lysyl-D-alanyl-D-alanine + UDP  (cytosol)
   Genes: lxy:O159_16300 or llo:LLO_2051

Subsystem: Peptidoglycan biosynthesis